One subsystem of Generated from BioCyc Pathway/Genome Database (bernardnguyen/RetSynth), a genome-scale metabolic model of an organism or community that the file does not name: 3 reactions and 6 genes.

1. RXN-16906, EC 6.2.1.-
   a holo-[seryl-carrier protein] + L-serine + ATP -> an L-seryl-[seryl-carrier protein] + AMP + diphosphate  (CCO-CYTOSOL)
   Genes: (G-44142) or (G-44125)

2. RXN-16907, EC 1.1.1.-
   an L-seryl-[seryl-carrier protein] + NAD+ -> a 2-aminomalonyl semialdehyde-[seryl-carrier protein] + NADH + H+  (CCO-CYTOSOL)
   Genes: (G-44140) or (G-44126)

3. RXN-16908, EC 1.2.98.-
   a 2-aminomalonyl semialdehyde-[seryl-carrier protein] + H2O + FAD -> an aminomalonyl-[seryl-carrier protein] + FADH2  (CCO-CYTOSOL)
   Genes: (G-44143) or (G-44127)

Genes: G-44143, G-44127, G-44140, G-44126, G-44142, G-44125

Subsystem: PWY-7694, PWY-7693